ATLASmodel_new (apachecolab/GEM-Generation-Pipeline): Biosynthesis of vancomycin group antibiotics
Organism: an organism or community that the file does not name
4 reactions.
The model file names no subsystems; reactions are grouped by the subsystem or pathway that their identifiers have in BiGG, VMH, KEGG or MetaCyc, so a group may be only a fragment of its pathway.

reaction | equation | compartment | EC | gene rule | PMID
R24255 | S-Adenosyl-L-methionine|S-Adenosylmethionine|AdoMet|SAM| + dTDP-3-amino-2,3,6-trideoxy-D-threo-hexopyranos-4-ulose ⇌ S-Adenosyl-L-homocysteine|S-Adenosylhomocysteine| + dTDP-3-amino-2,3,6-trideoxy-C-methyl-D-erythro-hexopyranos-4-ulose | several | - | - | -
R765 | NADPH + H+ + dTDP-3-amino-2,3,6-trideoxy-C-methyl-D-erythro-hexopyranos-4-ulose ⇌ NADP+|NADP|Nicotinamideadenine dinucleotide phosphate|beta-Nicotinamideadenine dinucleotide phosphate|TPN|Triphosphopyridinenucleotide| + dTDP-L-epivancosamine | several | - | - | -
R48040 | 2-Oxoglutarate + 3,5-Dihydroxy-phenylglycine ⇌ L-Glutamate + 3,5-Dihydroxyphenylglyoxylate | several | - | - | -
R50153 | 3-(4-Hydroxyphenyl)pyruvate + D-4-Hydroxyphenylglycine ⇌ L-Tyrosine + 4-Hydroxyphenylglyoxylate | several | - | - | -